# Biosynthesis of nucleotide sugars - Clostridium botulinum BKT015925
KEGG pathway cbn01250
Organism: Clostridium botulinum BKT015925 (Prokaryotes > Bacteria > Clostridia > Clostridium)
Derived from the reference map by orthology, which does not show that the pathway is active here.
Class: Pathway map

UDP-MurNAc biosynthesis, Fru-6P => UDP-MurNAc (module M00995, complete in this genome):
1. D-Fructose 6-phosphate => D-Glucosamine 6-phosphate. L-Glutamine + D-Fructose 6-phosphate <=> L-Glutamate + D-Glucosamine 6-phosphate (R00768, EC 2.6.1.16). Catalysed by glutamine---fructose-6-phosphate transaminase (isomerizing): glmS (CbC4_0279).
2. D-Glucosamine 6-phosphate => alpha-D-Glucosamine 1-phosphate. alpha-D-Glucosamine 1-phosphate <=> D-Glucosamine 6-phosphate (R02060, EC 5.4.2.10). Catalysed by phosphoglucosamine mutase: glmM (CbC4_0278).
3. alpha-D-Glucosamine 1-phosphate => N-Acetyl-alpha-D-glucosamine 1-phosphate. Acetyl-CoA + alpha-D-Glucosamine 1-phosphate <=> CoA + N-Acetyl-alpha-D-glucosamine 1-phosphate (R05332, EC 2.3.1.157). Catalysed by bifunctional UDP-N-acetylglucosamine pyrophosphorylase / glucosamine-1-phosphate N-acetyltransferase: glmU (CbC4_0144).
4. N-Acetyl-alpha-D-glucosamine 1-phosphate => UDP-N-acetyl-alpha-D-glucosamine. UTP + N-Acetyl-alpha-D-glucosamine 1-phosphate <=> Diphosphate + UDP-N-acetyl-alpha-D-glucosamine (R00416, EC 2.7.7.23). Catalysed by bifunctional UDP-N-acetylglucosamine pyrophosphorylase / glucosamine-1-phosphate N-acetyltransferase: glmU.
5. UDP-N-acetyl-alpha-D-glucosamine => UDP-N-acetyl-3-(1-carboxyvinyl)-D-glucosamine. Phosphoenolpyruvate + UDP-N-acetyl-alpha-D-glucosamine <=> UDP-N-acetyl-3-(1-carboxyvinyl)-D-glucosamine + Orthophosphate (R00660, EC 2.5.1.7). Catalysed by UDP-N-acetylglucosamine 1-carboxyvinyltransferase: murA (CbC4_0068), CbC4_2260.
6. UDP-N-acetyl-3-(1-carboxyvinyl)-D-glucosamine => UDP-N-acetylmuramate. UDP-N-acetylmuramate + NAD+ <=> UDP-N-acetyl-3-(1-carboxyvinyl)-D-glucosamine + NADH + H+ (R03191, EC 1.3.1.98). Catalysed by UDP-N-acetylmuramate dehydrogenase: murB (CbC4_0433). Alternatively: UDP-N-acetylmuramate + NADP+ <=> UDP-N-acetyl-3-(1-carboxyvinyl)-D-glucosamine + NADPH + H+ (R03192, EC 1.3.1.98). Catalysed by UDP-N-acetylmuramate dehydrogenase: murB.

UDP-Glc biosynthesis, Glc => UDP-Glc (module M00549, complete in this genome):
1. alpha-D-Glucose => alpha-D-Glucose 6-phosphate. ATP + alpha-D-Glucose <=> ADP + alpha-D-Glucose 6-phosphate (R01786, EC 2.7.1.2). Catalysed by glucokinase: CbC4_1285.
2. alpha-D-Glucose 6-phosphate => D-Glucose 1-phosphate. D-Glucose 1-phosphate <=> alpha-D-Glucose 6-phosphate (R00959, EC 5.4.2.2). Catalysed by phosphoglucomutase: CbC4_0355, CbC4_0988.
3. D-Glucose 1-phosphate => UDP-glucose. UTP + D-Glucose 1-phosphate <=> Diphosphate + UDP-glucose (R00289, EC 2.7.7.9). Catalysed by UTP--glucose-1-phosphate uridylyltransferase: galU (CbC4_0721), CbC4_0990.

GDP-Man biosynthesis, Fru-6P => GDP-Man (module M01000, complete in this genome):
1. D-Fructose 6-phosphate <=> D-Mannose 6-phosphate. D-Mannose 6-phosphate <=> D-Fructose 6-phosphate (R00772, EC 5.3.1.8). Catalysed by mannose-6-phosphate isomerase: manA (CbC4_0784).
2. D-Mannose 6-phosphate <=> D-Mannose 1-phosphate (R01818, EC 5.4.2.8). Catalysed by mannose-1-phosphate guanylyltransferase / phosphomannomutase: CbC4_1874.
3. D-Mannose 1-phosphate => GDP-mannose. GTP + D-Mannose 1-phosphate <=> Diphosphate + GDP-mannose (R00885, EC 2.7.7.13). Catalysed by mannose-1-phosphate guanylyltransferase: CbC4_2330; mannose-1-phosphate guanylyltransferase / phosphomannomutase: CbC4_1874.

UDP-Gal biosynthesis, Gal => UDP-Gal (module M00554, complete in this genome):
1. alpha-D-Galactose => alpha-D-Galactose 1-phosphate. ATP + alpha-D-Galactose <=> ADP + alpha-D-Galactose 1-phosphate (R01092, EC 2.7.1.6). Catalysed by galactokinase: CbC4_0350.
2. alpha-D-Galactose 1-phosphate => UDP-alpha-D-galactose. UDP-glucose + alpha-D-Galactose 1-phosphate <=> D-Glucose 1-phosphate + UDP-alpha-D-galactose (R00955, EC 2.7.7.12). Catalysed by UDPglucose--hexose-1-phosphate uridylyltransferase: CbC4_0352.

UDP-GlcA/GalA biosynthesis, UDP-Glc => UDP-GlcA => UDP-GalA (module M00999, complete in this genome):
1. UDP-glucose => UDP-glucuronate. UDP-glucose + H2O + 2 NAD+ <=> UDP-glucuronate + 2 NADH + 2 H+ (R00286, EC 1.1.1.22). Catalysed by UDPglucose 6-dehydrogenase: CbC4_0717.
2. UDP-glucuronate <=> UDP-D-galacturonate (R01385, EC 5.1.3.6). Catalysed by UDP-glucuronate 4-epimerase: CbC4_0718.

CMP-Leg5Ac7Ac biosynthesis, UDP-BacNAc4NAc => CMP-Leg5Ac7Ac (module M01011, partly present):
1. UDP-N,N'-diacetylbacillosamine => 2,4-Diacetamido-2,4,6-trideoxy-D-mannopyranose. UDP-N,N'-diacetylbacillosamine + H2O <=> UDP + 2,4-Diacetamido-2,4,6-trideoxy-D-mannopyranose (R10187, EC 3.2.1.184). Catalysed by GDP/UDP-N,N'-diacetylbacillosamine 2-epimerase (hydrolysing): CbC4_0997.
2. 2,4-Diacetamido-2,4,6-trideoxy-D-mannopyranose => N,N'-Diacetyllegionaminate. 2,4-Diacetamido-2,4,6-trideoxy-D-mannopyranose + Phosphoenolpyruvate + H2O <=> N,N'-Diacetyllegionaminate + Orthophosphate (R10304, EC 2.5.1.101). Catalysed by N,N'-diacetyllegionaminate synthase: CbC4_0996.
3. N,N'-Diacetyllegionaminate => CMP-N,N'-diacetyllegionaminate. Reaction R10182. No gene is listed for this step.

Further reactions:
  UDP-N-acetyl-alpha-D-glucosamine => UDP-N-acetyl-2-amino-2-deoxy-D-glucuronate. UDP-N-acetyl-alpha-D-glucosamine + 2 NAD+ + H2O <=> UDP-N-acetyl-2-amino-2-deoxy-D-glucuronate + 2 NADH + 2 H+ (R00421, EC 1.1.1.136). Catalysed by UDP-N-acetyl-D-glucosamine dehydrogenase: CbC4_0992.
  UDP-N-acetyl-2-amino-2-deoxy-D-glucuronate => UDP-2-acetamido-2-deoxy-alpha-D-ribo-hex-3-uluronate. UDP-N-acetyl-2-amino-2-deoxy-D-glucuronate + NAD+ <=> UDP-2-acetamido-2-deoxy-alpha-D-ribo-hex-3-uluronate + NADH + H+ (R10140, EC 1.1.1.335). Catalysed by UDP-N-acetyl-2-amino-2-deoxyglucuronate dehydrogenase: CbC4_0993.
  GDP-4-dehydro-6-deoxy-D-mannose => GDP-4-amino-4,6-dideoxy-alpha-D-mannose. GDP-4-amino-4,6-dideoxy-alpha-D-mannose + 2-Oxoglutarate <=> GDP-4-dehydro-6-deoxy-D-mannose + L-Glutamate (R10460, EC 2.6.1.102). Catalysed by perosamine synthetase: CbC4_1001.
  UDP-N-acetyl-alpha-D-glucosamine <=> UDP-N-acetyl-D-mannosamine (R00420, EC 5.1.3.14). Catalysed by UDP-N-acetylglucosamine 2-epimerase (non-hydrolysing): CbC4_2272.
  UDP-glucose <=> UDP-alpha-D-galactose (R00291, EC 5.1.3.2). Catalysed by UDP-glucose 4-epimerase: galE (CbC4_0348).
  D-Glucose 1-phosphate => ADP-glucose. ATP + D-Glucose 1-phosphate <=> Diphosphate + ADP-glucose (R00948, EC 2.7.7.27). Catalysed by glucose-1-phosphate adenylyltransferase: glgC (CbC4_2447), glgD (CbC4_2448).
  alpha-D-Glucose 6-phosphate <=> D-Fructose 6-phosphate (R13199, EC 5.3.1.9). Catalysed by glucose-6-phosphate isomerase: pgi (CbC4_2195).

Modules complete in this genome:
  UDP-Glc biosynthesis, Glc => UDP-Glc (M00549)
  UDP-Gal biosynthesis, Gal => UDP-Gal (M00554)
  UDP-GlcNAc biosynthesis, prokaryotes, Fru-6P => UDP-GlcNAc (M00909)
  UDP-MurNAc biosynthesis, Fru-6P => UDP-MurNAc (M00995)
  UDP-GlcA/GalA biosynthesis, UDP-Glc => UDP-GlcA => UDP-GalA (M00999)
  GDP-Man biosynthesis, Fru-6P => GDP-Man (M01000)
